One subsystem of phaeogem Phytophthora infestans, a genome-scale metabolic model of Phytophthora infestans: 8 reactions and 28 genes.

reaction | equation | compartment | EC | gene rule | PMID
(S)-Malate hydro-lyase | (S)-malate <=> fumarate + H2O | cytosol | - | (PITG_00117T0) or (PITG_06604T0) | -
Beta-ketoglutaric-isocitric carboxylase | D-threo-isocitrate + NAD+ => 2-oxoglutarate + CO2 + NADH | cytosol | - | (PITG_02792T0) or (PITG_00880T0) or (PITG_04441T0) or (PITG_01079T0) or (PITG_17921T0) | -
2-oxoglutarate dehydrogenase complex | 2-oxoglutarate + CoA + NAD+ => succinyl-CoA + CO2 + NADH | cytosol | - | PITG_19191T0 and PITG_21517T0 and PITG_16966T0 and PITG_00553T0 | -
Succinate:CoA ligase (ADP-forming) | succinate + CoA + ATP <=> phosphate + succinyl-CoA + ADP | cytosol | - | (PITG_02026T0) or (PITG_08881T0) | -
Succinate:CoA ligase (GDP-forming) | succinate + GTP + CoA <=> succinyl-CoA + GDP + phosphate | cytosol | - | (PITG_08881T0) or (PITG_02026T0) | -
(S)-malate:NAD+ oxidoreductase | (S)-malate + NAD+ <=> oxaloacetate + NADH + H+ | cytosol | - | (PITG_21153T0 and PITG_13614T0) or (PITG_15476T0) or (PITG_03916T0) or (PITG_11088T0) or (PITG_13614T0) | -
Citrate oxaloacetate-lyase ((pro-3S)-CH2COO- -> acetyl-CoA) | acetyl-CoA + H2O + oxaloacetate => citrate + CoA + H+ | cytosol | - | PITG_02049T0 | -
succinate dehydrogenase (irreversible) | a ubiquinone + succinate => a ubiquinol + fumarate | cytosol | - | (PITG_18354T0) or (PITG_12905T0) or (PITG_10951T0 and PITG_17237T0) or (PITG_16480T0) or (PITG_08330T0) or (PITG_11138T0) or (PITG_19550T0) or (PITG_19547T0) | -

Subsystem: TCA cycle III (animals)